iANEO_SB607 (Midnighter/FROG): Oxidative Phosphorylation
Organism: an organism or community that the file does not name
5 reactions and 9 genes.
The model file names no subsystems; reactions are grouped by the subsystem or pathway that their identifiers have in BiGG, VMH, KEGG or MetaCyc, so a group may be only a fragment of its pathway.

1. quinone reductase, EC 1.6.5.2, 1.6.5.3
   NADH + H+ + 2-Demethylmenaquinone 8 -> NAD + 2-Demethylmenaquinol 8  (cytosol)
   Genes: CLNEO_04090 or CLNEO_02800 or CLNEO_15210 or CLNEO_17810 or CLNEO_25480 or CLNEO_28500

2. L-Lactate dehydrogenase (menaquinone), EC 1.1.2.3
   L-Lactate + Menaquinone 8 -> Pyruvate + Menaquinol 8  (cytosol)
   Genes: CLNEO_29600

3. calcium transport via ABC system, EC 3.6.3.-
   H2O [extracellular] + ATP [cytosol] + Ca2+ [cytosol] -> ADP [cytosol] + Ca2+ [extracellular] + Phosphate [cytosol] + H+ [cytosol]
   Genes: CLNEO_06160 or CLNEO_01960

4. NADH dehydrogenase (menaquinone-8 & 0 protons), EC 1.6.5.3
   NADH + H+ + Menaquinone 8 -> NAD + Menaquinol 8  (cytosol)
   Genes: CLNEO_04090 or CLNEO_02800 or CLNEO_15210 or CLNEO_17810 or CLNEO_25480 or CLNEO_28500

5. lactate oxidation, EC 1.1.2.3
   L-Lactate + Ubiquinone-8 -> Pyruvate + Ubiquinol-8  (cytosol)
   Genes: CLNEO_29600